Glycerophospholipid metabolism in an organism or community that the file does not name
Subsystem of AalgeraePRA109 (maureencarey/paradigm), a genome-scale metabolic model of an organism or community that the file does not name. It holds 29 reactions and 7 genes.
The model file names no subsystems; reactions are grouped by the subsystem or pathway that their identifiers have in BiGG, VMH, KEGG or MetaCyc, so a group may be only a fragment of its pathway.

reaction | equation | compartment | EC | gene rule | PMID
2AGPGAT120: 2-acyl-glycerophospho-glycerol acyltransferase (n-C12:0) | 2-Acyl-sn-glycero-3-phosphoglycerol (n-C12:0) + ATP + Dodecanoate (n-C12:0) => AMP + Phosphatidylglycerol (didodecanoyl, n-C12:0) + Diphosphate | cytoplasm | - | H311_03069-t26_1-p1 or H311_03949-t26_1-p1 | -
2AGPGAT141: 2-acyl-glycerophospho-glycerol acyltransferase (n-C14:1) | 2-Acyl-sn-glycero-3-phosphoglycerol (n-C14:1) + ATP + Tetradecenoate (n-C14:1) => AMP + Phosphatidylglycerol (ditetradec-7-enoyl, n-C14:1) + Diphosphate | cytoplasm | - | H311_03069-t26_1-p1 or H311_03949-t26_1-p1 | -
2AGPGAT180: 2-acyl-glycerophospho-glycerol acyltransferase (n-C18:0) | 2-Acyl-sn-glycero-3-phosphoglycerol (n-C18:0) + ATP + Octadecanoate (n-C18:0) => AMP + Phosphatidylglycerol (dioctadecanoyl, n-C18:0) + Diphosphate | cytoplasm | - | H311_03069-t26_1-p1 or H311_03949-t26_1-p1 | -
DASYN161: CDP-diacylglycerol synthetase (n-C16:1) | CTP + H+ + 1,2-dihexadec-9-enoyl-sn-glycerol 3-phosphate => CDP-1,2-dihexadec-9-enoylglycerol + Diphosphate | cytoplasm | 2.7.7.41 | H311_00930-t26_1-p1 or H311_01061-t26_1-p1 | -
CDPDAGS1819Z160: CDP-diacylglycerol synthetase (18:1(9Z)/16:0) | CTP + 3 H+ + 1-(9Z)-octadecenoyl,2-hexadecanoyl-sn-glycerol 3-phosphate => CDP-1-(11Z)-octadecenoyl,2-hexadecanoyl-sn-glycerol + Diphosphate | cytoplasm | - | H311_00930-t26_1-p1 or H311_01061-t26_1-p1 | -
2AGPEAT140: 2-acyl-glycerophospho-ethanolamine acyltransferase (n-C14:0) | 2-Acyl-sn-glycero-3-phosphoethanolamine (n-C14:0) + ATP + Tetradecanoate (n-C14:0) => AMP + Phosphatidylethanolamine (ditetradecanoyl, n-C14:0) + Diphosphate | cytoplasm | - | H311_03069-t26_1-p1 or H311_03949-t26_1-p1 | -
2AGPGAT161: 2-acyl-glycerophospho-glycerol acyltransferase (n-C16:1) | 2-Acyl-sn-glycero-3-phosphoglycerol (n-C16:1) + ATP + Hexadecenoate (n-C16:1) => AMP + Phosphatidylglycerol (dihexadec-9-enoyl, n-C16:1) + Diphosphate | cytoplasm | - | H311_03069-t26_1-p1 or H311_03949-t26_1-p1 | -
DASYN120: CDP-diacylglycerol synthetase (n-C12:0) | CTP + H+ + 1,2-didodecanoyl-sn-glycerol 3-phosphate => CDP-1,2-didodecanoylglycerol + Diphosphate | cytoplasm | 2.7.7.41 | H311_00930-t26_1-p1 or H311_01061-t26_1-p1 | -
DASYN141: CDP-diacylglycerol synthetase (n-C14:1) | CTP + H+ + 1,2-ditetradec-7-enoyl-sn-glycerol 3-phosphate => CDP-1,2-ditetradec-7-enoylglycerol + Diphosphate | cytoplasm | 2.7.7.41 | H311_00930-t26_1-p1 or H311_01061-t26_1-p1 | -
DASYN160: CDP-diacylglycerol synthetase (n-C16:0) | CTP + H+ + 1,2-dihexadecanoyl-sn-glycerol 3-phosphate => CDP-1,2-dihexadecanoylglycerol + Diphosphate | cytoplasm | 2.7.7.41 | H311_00930-t26_1-p1 or H311_01061-t26_1-p1 | -
PETHCT: Phosphoethanolamine cytidyltransferase | CTP + Ethanolamine phosphate + H+ => CDPethanolamine + Diphosphate | cytoplasm | 2.7.7.14 | H311_00052-t26_1-p1 | -
2AGPEAT141: 2-acyl-glycerophospho-ethanolamine acyltransferase (n-C14:1) | 2-Acyl-sn-glycero-3-phosphoethanolamine (n-C14:1) + ATP + Tetradecenoate (n-C14:1) => AMP + Phosphatidylethanolamine (ditetradec-7-enoyl, n-C14:1) + Diphosphate | cytoplasm | - | H311_03069-t26_1-p1 or H311_03949-t26_1-p1 | -
DASYN140: CDP-diacylglycerol synthetase (n-C14:0) | CTP + H+ + 1,2-ditetradecanoyl-sn-glycerol 3-phosphate => CDP-1,2-ditetradecanoylglycerol + Diphosphate | cytoplasm | 2.7.7.41 | H311_00930-t26_1-p1 or H311_01061-t26_1-p1 | -
CHLPCTD: Choline phosphate cytididyltransferase | Choline phosphate + CTP + H+ => CDPcholine + Diphosphate | cytoplasm | 2.7.7.15 | H311_02533-t26_1-p1 | -
G3PD1ir: Glycerol 3 phosphate dehydrogenase  NAD | Dihydroxyacetone phosphate + H+ + NADH => Glycerol 3-phosphate + NAD+ | cytoplasm | 1.1.1.94, 1.1.1.8 | H311_02911-t26_1-p1 | -
CDPDAGS18111Z160: CDP-diacylglycerol synthetase (18:1(11Z)/16:0) | CTP + 3 H+ + 1-(11Z)-octadecenoyl,2-hexadecanoyl-sn-glycerol 3-phosphate => CDP-1-(9Z)-octadecenoyl,2-hexadecanoyl-sn-glycerol + Diphosphate | cytoplasm | - | H311_00930-t26_1-p1 or H311_01061-t26_1-p1 | -
2AGPEAT120: 2-acyl-glycerophospho-ethanolamine acyltransferase (n-C12:0) | 2-Acyl-sn-glycero-3-phosphoethanolamine (n-C12:0) + ATP + Dodecanoate (n-C12:0) => AMP + Phosphatidylethanolamine (didodecanoyl, n-C12:0) + Diphosphate | cytoplasm | - | H311_03069-t26_1-p1 or H311_03949-t26_1-p1 | -
2AGPEAT161: 2-acyl-glycerophospho-ethanolamine acyltransferase (n-C16:1) | 2-Acyl-sn-glycero-3-phosphoethanolamine (n-C16:1) + ATP + Hexadecenoate (n-C16:1) => AMP + Phosphatidylethanolamine (dihexadec-9enoyl, n-C16:1) + Diphosphate | cytoplasm | - | H311_03069-t26_1-p1 or H311_03949-t26_1-p1 | -
2AGPEAT180: 2-acyl-glycerophospho-ethanolamine acyltransferase (n-C18:0) | 2-Acyl-sn-glycero-3-phosphoethanolamine (n-C18:0) + ATP + Octadecanoate (n-C18:0) => AMP + Phosphatidylethanolamine (dioctadecanoyl, n-C18:0) + Diphosphate | cytoplasm | 2.3.1.40 | H311_03069-t26_1-p1 or H311_03949-t26_1-p1 | -
2AGPEAT181: 2-acyl-glycerophospho-ethanolamine acyltransferase (n-C18:1) | 2-Acyl-sn-glycero-3-phosphoethanolamine (n-C18:1) + ATP + Octadecenoate (n-C18:1) => AMP + Phosphatidylethanolamine (dioctadec-11-enoyl, n-C18:1) + Diphosphate | cytoplasm | - | H311_03069-t26_1-p1 or H311_03949-t26_1-p1 | -
2AGPGAT140: 2-acyl-glycerophospho-glycerol acyltransferase (n-C14:0) | 2-Acyl-sn-glycero-3-phosphoglycerol (n-C14:0) + ATP + Tetradecanoate (n-C14:0) => AMP + Phosphatidylglycerol (ditetradecanoyl, n-C14:0) + Diphosphate | cytoplasm | - | H311_03069-t26_1-p1 or H311_03949-t26_1-p1 | -
2AGPGAT181: 2-acyl-glycerophospho-glycerol acyltransferase (n-C18:1) | 2-Acyl-sn-glycero-3-phosphoglycerol (n-C18:1) + ATP + Octadecenoate (n-C18:1) => AMP + Phosphatidylglycerol (dioctadec-11-enoyl, n-C18:1) + Diphosphate | cytoplasm | - | H311_03069-t26_1-p1 or H311_03949-t26_1-p1 | -
DASYN180: CDP-diacylglycerol synthetase (n-C18:0) | CTP + H+ + 1,2-dioctadecanoyl-sn-glycerol 3-phosphate => CDP-1,2-dioctadecanoylglycerol + Diphosphate | cytoplasm | 2.7.7.41 | H311_00930-t26_1-p1 or H311_01061-t26_1-p1 | -
DASYN181: CDP-diacylglycerol synthetase (n-C18:1) | CTP + H+ + 1,2-dioctadec-11-enoyl-sn-glycerol 3-phosphate => CDP-1,2-dioctadec-11-enoylglycerol + Diphosphate | cytoplasm | 2.7.7.41 | H311_00930-t26_1-p1 or H311_01061-t26_1-p1 | -
G3PD2_1c: Glycerol-3-phosphate dehydrogenase [NAD(P)] | Dihydroxyacetone phosphate + H+ + NADPH => Glycerol 3-phosphate + NADP+ | cytoplasm | 1.1.1.94 | H311_02911-t26_1-p1 | -
G3POc: Glycerol-3-phosphate oxidase | Dihydroxyacetone phosphate + Hydrogen peroxide => Glycerol 3-phosphate + O2 | cytoplasm | 1.1.3.21 | - | -
LPLIPAL1A160: lysophospholipase | 1-hexadecanoyl-sn-glycerol 3-phosphate + H2O => Glycerol 3-phosphate + H+ + Hexadecanoate (n-C16:0) | cytoplasm | 3.1.1.5 | - | -
2AGPEAT160: 2-acyl-glycerophospho-ethanolamine acyltransferase (n-C16:0) | 2-Acyl-sn-glycero-3-phosphoethanolamine (n-C16:0) + ATP + Hexadecanoate (n-C16:0) => AMP + Phosphatidylethanolamine (dihexadecanoyl, n-C16:0) + Diphosphate | cytoplasm | 2.3.1.40 | H311_03069-t26_1-p1 or H311_03949-t26_1-p1 | -
2AGPGAT160: 2-acyl-glycerophospho-glycerol acyltransferase (n-C16:0) | 2-Acyl-sn-glycero-3-phosphoglycerol (n-C16:0) + ATP + Hexadecanoate (n-C16:0) => AMP + Phosphatidylglycerol (dihexadecanoyl, n-C16:0) + Diphosphate | cytoplasm | - | H311_03069-t26_1-p1 or H311_03949-t26_1-p1 | -